Cutibacterium_4 (cgj-tang/MAMBO_MCMC_run): genome-scale metabolic model of an organism or community that the file does not name
File Cutibacterium_4.xml in the GitHub repository cgj-tang/MAMBO_MCMC_run.

The model has 1075 reactions, 1017 metabolites and 666 genes. Metabolites by compartment: cytosol_0 907, extracellular_0 110.
The model file names no subsystems; reactions are grouped by the subsystem or pathway that their identifiers have in BiGG, VMH, KEGG or MetaCyc, so a group may be only a fragment of its pathway.

Subsystems (reactions, genes):
- Reactions with no subsystem: 297, 208
- Transport: 125, 122
- Exchange and demand reactions: 113, 0
- Purine metabolism: 59, 35
- Pyrimidine metabolism: 42, 34
- Porphyrin and chlorophyll metabolism: 38, 24
- Fatty acid biosynthesis: 26, 10
- Glycine, serine and threonine metabolism: 18, 19
- Arginine and proline metabolism: 18, 15
- Glycolysis / Gluconeogenesis: 17, 24
- Ubiquinone and other terpenoid-quinone biosynthesis: 16, 8
- Lipopolysaccharide biosynthesis: 16, 0
- Histidine metabolism: 15, 16
- Alanine, aspartate and glutamate metabolism: 13, 17
- Amino sugar and nucleotide sugar metabolism: 13, 15
- Phenylalanine, tyrosine and tryptophan biosynthesis: 13, 12
- Pentose phosphate pathway: 13, 16
- Starch and sucrose metabolism: 12, 11
- Folate biosynthesis: 12, 7
- Citrate cycle (TCA cycle): 11, 9
- Nicotinate and nicotinamide metabolism: 11, 10
- Pentose and glucuronate interconversions: 10, 12
- Terpenoid backbone biosynthesis: 9, 6
- Lysine biosynthesis: 9, 7
- Pantothenate and CoA biosynthesis: 9, 6
- Valine, leucine and isoleucine biosynthesis: 8, 6
- Thiamine metabolism: 8, 8
- Valine, leucine and isoleucine degradation: 8, 5
- Riboflavin metabolism: 7, 4
- One carbon pool by folate: 7, 4
- Peptidoglycan biosynthesis: 6, 5
- Streptomycin biosynthesis: 5, 3
- Fructose and mannose metabolism: 5, 5
- Cysteine and methionine metabolism: 5, 5
- Glycerophospholipid metabolism: 5, 5
- Vitamin B6 metabolism: 5, 5
- Inositol phosphate metabolism: 4, 4
- Pyruvate metabolism: 4, 7
- Glycerolipid metabolism: 3, 4
- D-Glutamine and D-glutamate metabolism: 3, 3
- Propanoate metabolism: 3, 3
- Galactose metabolism: 3, 5
- Glyoxylate and dicarboxylate metabolism: 3, 4
- Biotin metabolism: 3, 3
- Lysine degradation: 2, 1
- Methane metabolism: 2, 3
- superpathway of chorismate metabolism: 2, 2
- D-Alanine metabolism: 2, 3
- Glutathione metabolism: 2, 6
- Carbon fixation in photosynthetic organisms: 2, 3
- Nitrogen metabolism: 2, 1
- long-chain fatty acid activation: 2, 3
- aerobic respiration I (cytochrome c): 2, 5
- glycerol-3-phosphate to cytochrome bo oxidase electron transfer: 2, 2
- Lipid A-core biosynthesis (E. coli K-12): 2, 0
- pentose phosphate pathway (oxidative branch) I: 1, 1
- S-adenosyl-L-methionine cycle I: 1, 2
- trehalose biosynthesis I: 1, 1
- Xylene degradation: 1, 1
- Butanoate metabolism: 1, 3
- glycerol degradation I: 1, 1
- glycerol degradation V: 1, 3
- ATP biosynthesis: 1, 8
- sedoheptulose bisphosphate bypass: 1, 1
- beta-Alanine metabolism: 1, 1
- pyruvate to cytochrome bo oxidase electron transfer: 1, 1
- L-lysine biosynthesis I: 1, 2
- superpathway of histidine, purine, and pyrimidine biosynthesis: 1, 2
- Phenylalanine metabolism: 1, 2
- 1,3-propanediol biosynthesis (engineered): 1, 1
- enterobacterial common antigen biosynthesis: 1, 1
- Carbon fixation pathways in prokaryotes: 1, 4
- (aminomethyl)phosphonate degradation: 1, 1
- aminopropanol phosphate biosynthesis II: 1, 0
- Tropane, piperidine and pyridine alkaloid biosynthesis: 1, 0
- D-arabinose degradation II: 1, 0
- L-isoleucine degradation I: 1, 0
- L-leucine degradation I: 1, 0

Biomass reaction GramNegativeBiomass auto biomass: 35.5403 H2O + 40.1102 ATP + 0.00309647 NAD + 0.00309647 NADP + 0.00309647 CoA + 0.00309647 FAD + 0.00309647 Pyridoxal phosphate + 0.00309647 S-Adenosyl-L-methionine + 0.219088 L-Glutamate + 0.00309647 Heme + 0.00309647 Mn2+ + 0.50987 Glycine + 0.00309647 Zn2+ + 0.427934 L-Alanine + 0.135407 GTP + 0.285438 L-Lysine + 0.200831 L-Aspartate + 0.00309647 GSH + 0.00309647 Sulfate + 0.246697 L-Arginine + 0.0841036 CTP + 0.219088 L-Glutamine + 0.179456 L-Serine + 0.00309647 TPP + 0.00309647 Cu2+ + 0.127801 L-Methionine + 0.0908319 UTP + 0.00309647 Ca2+ + 0.0472019 L-Tryptophan + 0.154519 L-Phenylalanine + 0.120677 L-Tyrosine + 0.0761465 L-Cysteine + 0.00309647 Tetrahydrofolate + 0.00309647 Cl- + 0.375389 L-Leucine + 0.0128032 dATP + 0.00309647 Putrescine + 0.0792636 L-Histidine + 0.184355 L-Proline + 0.200831 L-Asparagine + 0.00309647 Co2+ + 0.352233 L-Valine + 0.211073 L-Threonine + 0.00309647 Calomide + 0.00309647 10-Formyltetrahydrofolate + 0.00309647 K+ + 0.00309647 Riboflavin + 0.0192348 dGTP + 0.00309647 Mg + 0.00309647 Spermidine + 0.241799 L-Isoleucine + 0.00309647 5-Methyltetrahydrofolate + 0.0192348 dCTP + 0.0128032 TTP + 0.00309647 Siroheme + 0.0250106 Bactoprenyl diphosphate + 0.00309647 Fe2+ + 0.00309647 fe3 + 0.00309647 ACP + 0.00309647 2-Demethylmenaquinone 8 + 0.0250106 core oligosaccharide lipid A + 0.00309647 Menaquinone 8 + 0.010648 phosphatidylethanolamine dioctadecanoyl + 0.010648 Phosphatidylglycerol dioctadecanoyl + 0.00309647 Ubiquinone-8 + 0.0250106 Peptidoglycan polymer (n subunits) + 0.010648 Diisoheptadecanoylphosphatidylethanolamine + 0.010648 Dianteisoheptadecanoylphosphatidylethanolamine + 0.010648 Diisoheptadecanoylphosphatidylglycerol + 0.010648 Dianteisoheptadecanoylphosphatidylglycerol + 0.010648 Stearoylcardiolipin (B. subtilis) + 0.010648 Isoheptadecanoylcardiolipin (B. subtilis) + 0.010648 Anteisoheptadecanoylcardiolipin (B. subtilis) + Protein biosynthesis + DNA replication + RNA transcription => 40 ADP + 39.9969 Phosphate + 0.484594 PPi + 40 H+ + 0.00309647 Dimethylbenzimidazole + 0.00309647 Cobinamide + Biomass + 0.00309647 apo-ACP + 0.0250106 Peptidoglycan polymer (n-1 subunits)